One subsystem of GCF_964246095.1 (pascalaldo/bigg_models_data), a genome-scale metabolic model of an organism or community that the file does not name: 19 reactions and 12 genes.
The model file names no subsystems; reactions are grouped by the subsystem or pathway that their identifiers have in BiGG, VMH, KEGG or MetaCyc, so a group may be only a fragment of its pathway.

1. Acetyl-CoA acyltransferase (hexadecanoyl-CoA), (r)
   3-Oxooctadecanoyl-CoA + Coenzyme A <=> Acetyl-CoA + Palmitoyl-CoA (n-C16:0CoA)  (cytosol)

2. Acetyl-CoA C-acetyltransferase, EC 2.3.1.9
   2 Acetyl-CoA <=> Acetoacetyl-CoA + Coenzyme A  (cytosol)
   Genes: CLOINNGCF_964246095_16060

3. Acetyl-CoA C-acyltransferase (butanoyl-CoA) (r), EC 2.3.1.16, 2.3.1.9
   Acetyl-CoA + Butanoyl-CoA <=> 3-Oxohexanoyl-CoA + Coenzyme A  (cytosol)

4. Acetyl-CoA C-acyltransferase (hexanoyl-CoA) (r), EC 2.3.1.9
   Acetyl-CoA + Hexanoyl-CoA (n-C6:0CoA) <=> 3-Oxooctanoyl-CoA + Coenzyme A  (cytosol)

5. 3-hydroxyacyl-CoA dehydrogenase (3-oxooctanoyl-CoA), EC 1.1.1.211, 1.1.1.35
   3-Oxooctanoyl-CoA + H+ + Nicotinamide adenine dinucleotide - reduced <=> (S)-3-Hydroxyoctanoyl-CoA + Nicotinamide adenine dinucleotide  (cytosol)

6. 3-hydroxyacyl-CoA dehydratase (3-hydroxyoctanoyl-CoA), EC 4.2.1.17, 4.2.1.74
   (S)-3-Hydroxyoctanoyl-CoA <=> H2O + Trans-Oct-2-enoyl-CoA  (cytosol)

7. Acyl-CoA dehydrogenase (octanoyl-CoA), EC 1.3.3.6, 1.3.8.7, 1.3.8.8, 1.3.99.-, 1.3.99.3
   Flavin adenine dinucleotide oxidized + Octanoyl-CoA (n-C8:0CoA) <=> Flavin adenine dinucleotide reduced + Trans-Oct-2-enoyl-CoA  (cytosol)

8. Acetyl-CoA C-acyltransferase (tetradecanoyl-CoA) (r), EC 2.3.1.155, 2.3.1.16, 2.3.1.9
   Acetyl-CoA + Tetradecanoyl-CoA (n-C14:0CoA) <=> 3-Oxohexadecanoyl-CoA + Coenzyme A  (cytosol)

9. 3-hydroxyacyl-CoA dehydrogenase (3-oxohexadecanoyl-CoA), EC 1.1.1.211, 1.1.1.35
   3-Oxohexadecanoyl-CoA + H+ + Nicotinamide adenine dinucleotide - reduced <=> (S)-3-Hydroxyhexadecanoyl-CoA + Nicotinamide adenine dinucleotide  (cytosol)

10. 3-hydroxyacyl-CoA dehydratase (3-hydroxyhexadecanoyl-CoA), EC 4.2.1.17, 4.2.1.74
   (S)-3-Hydroxyhexadecanoyl-CoA <=> H2O + Trans-Hexadec-2-enoyl-CoA  (cytosol)

11. Acetyl-CoA carboxylase, EC 6.4.1.2
   Acetyl-CoA + ATP + Bicarbonate => ADP + H+ + Malonyl CoA + Phosphate  (cytosol)
   Genes: CLOINNGCF_964246095_03560 or CLOINNGCF_964246095_03565 or (CLOINNGCF_964246095_03550 and CLOINNGCF_964246095_03555) or (CLOINNGCF_964246095_03550 and CLOINNGCF_964246095_03560) or (CLOINNGCF_964246095_03550 and CLOINNGCF_964246095_03565) or (CLOINNGCF_964246095_03555 and CLOINNGCF_964246095_03560) or (CLOINNGCF_964246095_03555 and CLOINNGCF_964246095_03560 and CLOINNGCF_964246095_18970) or (CLOINNGCF_964246095_03550 and CLOINNGCF_964246095_03555 and CLOINNGCF_964246095_03560 and CLOINNGCF_964246095_03565) or (CLOINNGCF_964246095_03550 and CLOINNGCF_964246095_03555 and CLOINNGCF_964246095_03560 and CLOINNGCF_964246095_18970)

12. Malonyl-CoA-ACP transacylase, EC 2.3.1.-, 2.3.1.0, 2.3.1.39, 2.3.1.85, 2.3.1.86
   Acyl carrier protein + Malonyl CoA <=> Coenzyme A + Malonyl-[acyl-carrier protein]  (cytosol)
   Genes: CLOINNGCF_964246095_03530 and CLOINNGCF_964246095_03570

13. Acyl-CoA dehydrogenase (butanoyl-CoA)
   Crotonoyl-CoA + Flavin adenine dinucleotide reduced => Butanoyl-CoA + Flavin adenine dinucleotide oxidized  (cytosol)
   Genes: CLOINNGCF_964246095_16065 or CLOINNGCF_964246095_16070 or CLOINNGCF_964246095_16075

14. Acyl-CoA dehydrogenase (tetradecanoyl-CoA), EC 1.3.3.6, 1.3.8.7, 1.3.8.8, 1.3.8.9, 1.3.99.-, 1.3.99.3
   Flavin adenine dinucleotide oxidized + Tetradecanoyl-CoA (n-C14:0CoA) <=> Flavin adenine dinucleotide reduced + Trans-Tetradec-2-enoyl-CoA  (cytosol)

15. 3-cis-2-trans-enoyl-CoA isomerase, EC 5.3.3.8
   Tetradecenoyl-CoA (n-C14:1CoA) <=> Trans-Tetradec-2-enoyl-CoA  (cytosol)

16. Acyl-CoA dehydrogenase (octadecanoyl-CoA)
   Flavin adenine dinucleotide oxidized + Stearoyl-CoA (n-C18:0CoA) <=> Flavin adenine dinucleotide reduced + Trans-Octadec-2-enoyl-CoA  (cytosol)

17. 3-hydroxyacyl-CoA dehydratase (3-hydroxyoctadecanoyl-CoA), EC 4.2.1.134, 4.2.1.17
   (S)-3-Hydroxyoctadecanoyl-CoA <=> H2O + Trans-Octadec-2-enoyl-CoA  (cytosol)

18. 3-hydroxyacyl-CoA dehydrogenase (acetoacetyl-CoA), EC 1.1.1.35
   (S)-3-Hydroxybutanoyl-CoA + Nicotinamide adenine dinucleotide => Acetoacetyl-CoA + H+ + Nicotinamide adenine dinucleotide - reduced  (cytosol)
   Genes: CLOINNGCF_964246095_16080

19. 3-hydroxyacyl-CoA dehydrogenase (3-oxooctadecanoyl-CoA), peroxisomal, EC 1.1.1.35
   3-Oxooctadecanoyl-CoA + H+ + Nicotinamide adenine dinucleotide - reduced <=> (S)-3-Hydroxyoctadecanoyl-CoA + Nicotinamide adenine dinucleotide  (cytosol)

Subsystem: Membrane Lipid Metabolism